# Ether lipid metabolism - Salmonella enterica subsp. enterica serovar Typhimurium UK-1
KEGG pathway sej00565
Organism: Salmonella enterica subsp. enterica serovar Typhimurium UK-1 (Prokaryotes > Bacteria > Enterobacteria > Salmonella)
Genes are placed on KEGG's reference pathway by orthology. The organism may not use every step.
Class: Metabolism > Lipid metabolism

## Reactions
* O-1-Alk-1-enyl-2-acyl-sn-glycero-3-phosphoethanolamine => 1-(1-Alkenyl)-sn-glycero-3-phosphoethanolamine. O-1-Alk-1-enyl-2-acyl-sn-glycero-3-phosphoethanolamine + H2O <=> 1-(1-Alkenyl)-sn-glycero-3-phosphoethanolamine + Carboxylate (R07379, EC 3.1.1.4). Catalysed by phospholipase A1/A2: pldA (STMUK_3942).
* 1-Radyl-2-acyl-sn-glycero-3-phosphocholine => 1-Organyl-2-lyso-sn-glycero-3-phosphocholine. 1-Radyl-2-acyl-sn-glycero-3-phosphocholine + H2O <=> 1-Organyl-2-lyso-sn-glycero-3-phosphocholine + Carboxylate (R07387, EC 3.1.1.4). Catalysed by phospholipase A1/A2: pldA.
